Peptidoglycan biosynthesis in Limosilactobacillus equigenerosi
Subsystem of Lactobacillus equigenerosi strain NRIC 0697 (Tjmoutinho/Lactobacillus), a genome-scale metabolic model of Limosilactobacillus equigenerosi. It holds 7 reactions and 4 genes.
The model file names no subsystems; reactions are grouped by the subsystem or pathway that their identifiers have in BiGG, VMH, KEGG or MetaCyc, so a group may be only a fragment of its pathway.

1. UDP-N-acetylmuramoyl-L-alanyl-D-glutamate:L-lysine gamma-ligase (ADP-forming), EC 6.3.2.7
   ATP + L-Lysine + UDP-N-acetylmuramoyl-L-alanyl-D-glutamate <=> ADP + Phosphate + H+ + UDP-N-acetylmuramoyl-L-alanyl-D-glutamyl-L-lysine  (cytosol)
   Genes: 417373_._4_._peg_._833

2. Undecaprenyl-diphosphate phosphohydrolase, EC 3.6.1.27
   H2O + Bactoprenyl diphosphate => Phosphate + 2 H+ + Undecaprenylphosphate  (cytosol)

3. UDPMurAc(oyl-L-Ala-D-gamma-Glu-L-Lys-D-Ala-D-Ala):undecaprenyl-phosphate phospho-N-acetylmuramoyl-pentapeptide-transferase, EC 2.7.8.13
   Undecaprenylphosphate + UDPMurAc(oyl-L-Ala-D-gamma-Glu-L-Lys-D-Ala-D-Ala) <=> UMP + MurAc(oyl-L-Ala-D-gamma-Glu-L-Lys-D-Ala-D-Ala)-diphospho- undecaprenol  (cytosol)
   Genes: 417373_._4_._peg_._1090

4. UDP-N-acetylmuramoyl-L-alanyl-gamma-D-glutamyl-meso-2,6-diaminopimeloyl-D-alanyl-D-alanine:undecaprenyl-phosphate phospho-N-acetylmuramoyl-pentapeptide-transferase, EC 2.7.8.13
   Undecaprenylphosphate + UDP-N-acetylmuramoyl-L-alanyl-D-glutamyl-6-carboxy-L-lysyl-D-alanyl- D-alanine <=> UMP + Undecaprenyl-diphospho-N-acetylmuramoyl-L-alanyl-D-glutamyl-meso-2-6-diaminopimeloyl-D-alanyl-D-alanine  (cytosol)
   Genes: 417373_._4_._peg_._1090

5. UDP-N-acetyl-D-glucosamine:undecaprenyl-diphospho-N-acetylmuramoyl-L-alanyl-gamma-D-glutamyl-meso-2,6-diaminopimeloyl-D-alanyl-D-alanine 4-beta-N-acetylglucosaminlytransferase, EC 2.4.1.227
   UDP-N-acetylglucosamine + Undecaprenyl-diphospho-N-acetylmuramoyl-L-alanyl-D-glutamyl-meso-2-6-diaminopimeloyl-D-alanyl-D-alanine <=> UDP + Undecaprenyl-diphospho-N-acetylmuramoyl--N-acetylglucosamine-L-ala-D-glu-meso-2-6-diaminopimeloyl-D-ala-D-ala  (cytosol)
   Genes: 417373_._4_._peg_._1092

6. UDP-N-acetyl-D-glucosamine:N-acetyl-alpha-D-muramyl(oyl-L-Ala-gamma-D-Glu-L-Lys-D-Ala-D-Ala)-diphosphoundecaprenol 4-beta-N-acetylglucosaminlytransferase, EC 2.4.1.227
   UDP-N-acetylglucosamine + MurAc(oyl-L-Ala-D-gamma-Glu-L-Lys-D-Ala-D-Ala)-diphospho- undecaprenol <=> UDP + Undecaprenyl-diphospho-N-acetylmuramoyl-(N-acetylglucosamine)-L-alanyl-gamma-D-glutamyl-L-lysyl-D-alanyl-D-alanine  (cytosol)
   Genes: 417373_._4_._peg_._1092

7. Undecaprenyl-diphospho-N-acetylmuramoyl-(N-acetylglucosamine)-L-alanyl-gamma-D-glutamyl-L-lysyl-D-alanyl-D-alanine:ammonia ligase (ADP-forming), EC 6.3.5.-
   ATP + NH3 + Undecaprenyl-diphospho-N-acetylmuramoyl-(N-acetylglucosamine)-L-alanyl-gamma-D-glutamyl-L-lysyl-D-alanyl-D-alanine => ADP + Phosphate + H+ + Undecaprenyl-diphospho-N-acetylmuramoyl-(N-acetylglucosamine)-L-alanyl-D-isoglutaminyl-L-lysyl-D-alanyl-D-alanine  (cytosol)
   Genes: 417373_._4_._peg_._846